Pathway: Metabolic pathways - Streptococcus pneumoniae 70585 (serotype 5) (part 4 of 4)
KEGG pathway snm01100
Organism: Streptococcus pneumoniae 70585 (serotype 5) (Prokaryotes > Bacteria > Bacilli > Streptococcus)
Derived from the reference map by orthology, which does not show that the pathway is active here.

Further reactions
- Cyclomaltodextrin <=> Maltodextrin. Cyclomaltodextrin + H2O <=> Maltodextrin (R03122, EC 3.2.1.54). Catalysed by cyclomaltodextrinase / maltogenic alpha-amylase / neopullulanase: SP70585_1125.
- Maltodextrin <=> Maltose. Maltodextrin + H2O <=> Maltose (R11262, EC 3.2.1.1, 3.2.1.133). Catalysed by alpha-amylase: SP70585_1420; cyclomaltodextrinase / maltogenic alpha-amylase / neopullulanase: SP70585_1125.
- Maltose <=> D-Glucose. Amylose + n D-Glucose <=> n Maltose (R05196, EC 2.4.1.25). Catalysed by 4-alpha-glucanotransferase: malQ.
- S-Adenosyl-L-homocysteine <=> S-Inosyl-L-homocysteine. S-Adenosyl-L-homocysteine + H2O <=> S-Inosyl-L-homocysteine + Ammonia (R00193, EC 3.5.4.28). Catalysed by 5-methylthioadenosine/S-adenosylhomocysteine deaminase: SP70585_1395.
- Tetrahydrobiopterin <=> 7,8-Dihydrobiopterin. Tetrahydrobiopterin + NADP+ <=> 7,8-Dihydrobiopterin + NADPH + H+ (R11765, EC 1.5.1.3). Catalysed by dihydrofolate reductase: folA.
- N-Acetylneuraminate <=> N-Acetyl-D-mannosamine. N-Acetylneuraminate <=> N-Acetyl-D-mannosamine + Pyruvate (R01811, EC 4.1.3.3). Catalysed by N-acetylneuraminate lyase: SP70585_1374, SP70585_1716.
- Galactosylceramide <=> GM4. Galactosylceramide + N-Acetylneuraminate <=> GM4 + H2O (R04018, EC 3.2.1.18). Catalysed by sialidase-1: SP70585_1726, SP70585_1731.
- Galactosylceramide <=> Sulfatide. Sulfatide + H2O <=> Galactosylceramide + Sulfate (R04856, EC 3.1.6.1). Catalysed by arylsulfatase: SP70585_1861.
- Propanoate <=> Propanoyl phosphate. ATP + Propanoate <=> ADP + Propanoyl phosphate (R01353, EC 2.7.2.1). Catalysed by acetate kinase: ackA.
- D-Galactosamine 6-phosphate <=> D-Tagatose 6-phosphate. D-Galactosamine 6-phosphate + H2O <=> D-Tagatose 6-phosphate + Ammonia (R08365, EC 3.5.99.-). Catalysed by D-galactosamine 6-phosphate deaminase/isomerase: SP70585_0131.
- D-Tagatose 6-phosphate <=> D-Tagatose 1,6-bisphosphate. D-Tagatose 6-phosphate + ATP <=> D-Tagatose 1,6-bisphosphate + ADP (R03236, EC 2.7.1.11, 2.7.1.144). Catalysed by 6-phosphofructokinase 1: pfkA; tagatose 6-phosphate kinase: lacC (SP70585_1241).
- D-Tagatose 1,6-bisphosphate <=> D-Glyceraldehyde 3-phosphate. D-Tagatose 1,6-bisphosphate <=> Glycerone phosphate + D-Glyceraldehyde 3-phosphate (R01069, EC 4.1.2.40). Catalysed by tagatose 1,6-diphosphate aldolase: lacD (SP70585_1240).
- D-Tagatose 6-phosphate <=> D-Tagatose 1,6-bisphosphate. CTP + D-Tagatose 6-phosphate <=> CDP + D-Tagatose 1,6-bisphosphate (R03237, EC 2.7.1.11). Catalysed by 6-phosphofructokinase 1: pfkA.
- D-Tagatose 6-phosphate <=> D-Tagatose 1,6-bisphosphate. UTP + D-Tagatose 6-phosphate <=> UDP + D-Tagatose 1,6-bisphosphate (R03238, EC 2.7.1.11). Catalysed by 6-phosphofructokinase 1: pfkA.
- D-Tagatose 6-phosphate <=> D-Tagatose 1,6-bisphosphate. ITP + D-Tagatose 6-phosphate <=> IDP + D-Tagatose 1,6-bisphosphate (R03239, EC 2.7.1.11). Catalysed by 6-phosphofructokinase 1: pfkA.
- myo-Inositol 4-phosphate <=> myo-Inositol. myo-Inositol 4-phosphate + H2O <=> myo-Inositol + Orthophosphate (R01186, EC 3.1.3.25). Catalysed by myo-inositol-1(or 4)-monophosphatase: SP70585_1442.
- Glycerone <=> Glycerol. Glycerol + NAD+ <=> Glycerone + NADH + H+ (R01034, EC 1.1.1.6). Catalysed by glycerol dehydrogenase: SP70585_0315.
- Agmatine <=> N-Carbamoylputrescine. Agmatine + H2O <=> N-Carbamoylputrescine + Ammonia (R01416, EC 3.5.3.12). Catalysed by agmatine deiminase: aguA (SP70585_0960).
- N-Carbamoylputrescine <=> Putrescine. N-Carbamoylputrescine + H2O <=> Putrescine + CO2 + Ammonia (R01152, EC 3.5.1.53). Catalysed by N-carbamoylputrescine amidase: aguB (SP70585_0961).
- Putrescine <=> N-Acetylputrescine. Acetyl-CoA + Putrescine <=> CoA + N-Acetylputrescine (R01154, EC 2.3.1.57). Catalysed by diamine N-acetyltransferase: SP70585_1058.
- Carboxyspermidine <=> Spermidine. Carboxyspermidine <=> Spermidine + CO2 (R09081, EC 4.1.1.96). Catalysed by carboxynorspermidine decarboxylase: nspC.
- Agmatine <=> N1-[(S)-3-amino-3-carboxypropyl]agmatine. N1-[(S)-3-amino-3-carboxypropyl]agmatine + NADP+ + H2O <=> Agmatine + L-Aspartate 4-semialdehyde + NADPH + H+ (R13291, EC 1.5.1.55). Catalysed by carboxyaminopropylagmatine dehydrogenase: lys (SP70585_0958).
- N1-[(S)-3-amino-3-carboxypropyl]agmatine <=> N1-(3-Aminopropyl)agmatine. N1-[(S)-3-amino-3-carboxypropyl]agmatine <=> N1-(3-Aminopropyl)agmatine + CO2 (R13284, EC 4.1.1.127). Catalysed by carboxyaminopropylagmatine decarboxylase: nspC.
- 3,4-Dihydroxymandelaldehyde <=> 3,4-Dihydroxyphenylethyleneglycol. 3,4-Dihydroxyphenylethyleneglycol + NAD+ <=> 3,4-Dihydroxymandelaldehyde + NADH + H+ (R04880, EC 1.1.1.1). Catalysed by alcohol dehydrogenase: SP70585_1910; acetaldehyde dehydrogenase / alcohol dehydrogenase: SP70585_2111; alcohol dehydrogenase, propanol-preferring: SP70585_0344.
- 3'-Phosphoadenylyl sulfate <=> Adenylyl sulfate. 3'-Phosphoadenylyl sulfate + H2O <=> Adenylyl sulfate + Orthophosphate (R00508, EC 3.1.3.7). Catalysed by bifunctional oligoribonuclease and PAP phosphatase NrnA: SP70585_1363.
- Lactose <=> alpha-D-Glucose + D-Galactose. Lactose + H2O <=> alpha-D-Glucose + D-Galactose (R01678, EC 3.2.1.23). Catalysed by beta-galactosidase: SP70585_0707.
- Lactose <=> Lactose 6'-phosphate. Protein N(pi)-phospho-L-histidine + Lactose <=> Protein histidine + Lactose 6'-phosphate (R04393, EC 2.7.1.207). Catalysed by lactose PTS system EIIA component: SP70585_0539, SP70585_1238; lactose PTS system EIICB component: SP70585_0541, SP70585_1237.
- Lactose 6'-phosphate <=> D-Galactose 6-phosphate. Lactose 6'-phosphate + H2O <=> beta-D-Glucose + D-Galactose 6-phosphate (R03256, EC 3.2.1.85). Catalysed by 6-phospho-beta-galactosidase: lacG1 (SP70585_0540), lacG2 (SP70585_1236).
- D-Galactose 6-phosphate <=> D-Tagatose 6-phosphate (R03240, EC 5.3.1.26). Catalysed by galactose-6-phosphate isomerase: lacB (SP70585_1242), lacA (SP70585_1243).
- Raffinose <=> Sucrose. Raffinose + H2O <=> D-Galactose + Sucrose (R01103, EC 3.2.1.22). Catalysed by alpha-galactosidase: SP70585_1956, SP70585_2287.
- Raffinose <=> Melibiose. Raffinose + H2O <=> Melibiose + D-Fructose (R02410, EC 3.2.1.26). Catalysed by beta-fructofuranosidase: SP70585_1763, SP70585_1846.
- Melibiose <=> D-Glucose. Melibiose + H2O <=> D-Galactose + D-Glucose (R01101, EC 3.2.1.22). Catalysed by alpha-galactosidase: SP70585_1956, SP70585_2287.
- Stachyose <=> D-Gal alpha 1->6D-Gal alpha 1->6D-Glucose. Stachyose + H2O <=> D-Gal alpha 1->6D-Gal alpha 1->6D-Glucose + D-Fructose (R03635, EC 3.2.1.26). Catalysed by beta-fructofuranosidase: SP70585_1763, SP70585_1846.
- D-Gal alpha 1->6D-Gal alpha 1->6D-Glucose <=> D-Galactose. D-Gal alpha 1->6D-Gal alpha 1->6D-Glucose + H2O <=> D-Galactose + Melibiose (R05549, EC 3.2.1.22). Catalysed by alpha-galactosidase: SP70585_1956, SP70585_2287.
- Raffinose <=> Stachyose. Stachyose + H2O <=> Raffinose + D-Galactose (R03634, EC 3.2.1.22). Catalysed by alpha-galactosidase: SP70585_1956, SP70585_2287.
- sn-Glycerol 3-phosphate <=> Glycerone phosphate. sn-Glycerol 3-phosphate + NAD+ <=> Glycerone phosphate + NADH + H+ (R00842, EC 1.1.1.94). Catalysed by glycerol-3-phosphate dehydrogenase (NAD(P)+): SP70585_2197.
- sn-Glycerol 3-phosphate <=> Glycerone phosphate. sn-Glycerol 3-phosphate + NADP+ <=> Glycerone phosphate + NADPH + H+ (R00844, EC 1.1.1.94). Catalysed by glycerol-3-phosphate dehydrogenase (NAD(P)+): SP70585_2197.
- sn-Glycerol 3-phosphate <=> Glycerone phosphate. sn-Glycerol 3-phosphate + Oxygen <=> Glycerone phosphate + Hydrogen peroxide (R00846, EC 1.1.3.21). Catalysed by alpha-glycerophosphate oxidase: SP70585_2311.
- sn-Glycerol 3-phosphate <=> Glycerol. ATP + Glycerol <=> ADP + sn-Glycerol 3-phosphate (R00847, EC 2.7.1.30). Catalysed by glycerol kinase: glpK (SP70585_2312).
- sn-Glycerol 3-phosphate <=> 1-Acyl-sn-glycerol 3-phosphate. Acyl phosphate + sn-Glycerol 3-phosphate <=> 1-Acyl-sn-glycerol 3-phosphate + Orthophosphate (R12241, EC 2.3.1.275). Catalysed by acyl phosphate:glycerol-3-phosphate acyltransferase: SP70585_0887.
- 1,2-Diacyl-sn-glycerol <=> 1,2-Diacyl-3-alpha-D-glucosyl-sn-glycerol. UDP-glucose + 1,2-Diacyl-sn-glycerol <=> UDP + 1,2-Diacyl-3-alpha-D-glucosyl-sn-glycerol (R10850, EC 2.4.1.337). Catalysed by 1,2-diacylglycerol 3-alpha-glucosyltransferase: SP70585_1150.
- N-Acetyl-D-glucosamine 6-phosphate <=> D-Glucosamine 6-phosphate. N-Acetyl-D-glucosamine 6-phosphate + H2O <=> D-Glucosamine 6-phosphate + Acetate (R02059, EC 3.5.1.25). Catalysed by N-acetylglucosamine-6-phosphate deacetylase: nagA (SP70585_2144).
- N-Acetyl-D-glucosamine 6-phosphate <=> N-Acetyl-D-mannosamine 6-phosphate (R02087, EC 5.1.3.9). Catalysed by N-acylglucosamine-6-phosphate 2-epimerase: SP70585_1724.
- Lactosylceramide <=> Globotriaosylceramide. H2O + Globotriaosylceramide <=> D-Galactose + Lactosylceramide (R05961, EC 3.2.1.22). Catalysed by alpha-galactosidase: SP70585_1956, SP70585_2287.
- Globotriaosylceramide <=> Globoside. H2O + Globoside <=> N-Acetyl-D-galactosamine + Globotriaosylceramide (R05963, EC 3.2.1.52). Catalysed by hexosaminidase: SP70585_0124, SP70585_2269.
- GM3 <=> GM2. GM2 + H2O <=> GM3 + N-Acetyl-D-galactosamine (R06004, EC 3.2.1.52). Catalysed by hexosaminidase: SP70585_0124, SP70585_2269.
- CDP-diacylglycerol <=> Phosphatidylglycerophosphate. CDP-diacylglycerol + sn-Glycerol 3-phosphate <=> CMP + Phosphatidylglycerophosphate (R01801, EC 2.7.8.5). Catalysed by CDP-diacylglycerol---glycerol-3-phosphate 3-phosphatidyltransferase: pgsA (SP70585_2349).
- Phosphatidylglycerophosphate <=> Phosphatidylglycerol. Phosphatidylglycerophosphate + H2O <=> Phosphatidylglycerol + Orthophosphate (R02029, EC 3.1.3.27). Catalysed by phosphatidylglycerophosphatase: yqeG (SP70585_1789).
- Cardiolipin <=> Phosphatidylglycerol. 2 Phosphatidylglycerol <=> Cardiolipin + Glycerol (R07390, EC 2.7.8.-). Catalysed by cardiolipin synthase A/B: SP70585_0257.
- D-Glucose 6-phosphate <=> D-Glucose. ATP + D-Glucose <=> ADP + D-Glucose 6-phosphate (R00299, EC 2.7.1.2). Catalysed by glucokinase: SP70585_0727.
- D-Glucose 6-phosphate <=> D-Fructose 6-phosphate (R00771, EC 5.3.1.9). Catalysed by glucose-6-phosphate isomerase: pgi.
- Lactosylceramide <=> Glucosylceramide. Lactosylceramide + H2O <=> Glucosylceramide + D-Galactose (R03355, EC 3.2.1.23). Catalysed by beta-galactosidase: SP70585_0707.
- Lactosylceramide sulfate <=> Gangliotriaosylceramide-II3 sulfate. Gangliotriaosylceramide-II3 sulfate + H2O <=> Lactosylceramide sulfate + N-Acetyl-D-galactosamine (R12963, EC 3.2.1.52). Catalysed by hexosaminidase: SP70585_0124, SP70585_2269.
- Cys-Gly <=> Glycine + L-Cysteine. Cys-Gly + H2O <=> L-Cysteine + Glycine (R00899, EC 3.4.11.2). Catalysed by aminopeptidase N: SP70585_0842.
- R-S-Cysteinylglycine <=> S-Substituted L-cysteine. R-S-Cysteinylglycine + H2O <=> S-Substituted L-cysteine + Glycine (R04951, EC 3.4.11.2). Catalysed by aminopeptidase N: SP70585_0842.
- Glutathione disulfide <=> Glutathione. 2 Glutathione + NADP+ <=> Glutathione disulfide + NADPH + H+ (R00115, EC 1.8.1.7). Catalysed by glutathione reductase (NADPH): gor (SP70585_0827).
- Glutathione disulfide <=> Glutathione. Hydrogen peroxide + 2 Glutathione <=> Glutathione disulfide + 2 H2O (R00274, EC 1.11.1.9). Catalysed by glutathione peroxidase: SP70585_0378.
- L-Fucose <=> L-Fuculose (R03163, EC 5.3.1.25, 5.3.1.3). Catalysed by L-fucose/D-arabinose isomerase: fucI (SP70585_2284).
- L-Fuculose 1-phosphate <=> Glycerone phosphate. L-Fuculose 1-phosphate <=> Glycerone phosphate + (S)-Lactaldehyde (R02262, EC 4.1.2.17). Catalysed by L-fuculose-phosphate aldolase: SP70585_2285.
- 4-Hydroxy-2-oxoglutarate <=> Glyoxylate. 4-Hydroxy-2-oxoglutarate <=> Pyruvate + Glyoxylate (R00470, EC 4.1.3.42). Catalysed by 2-dehydro-3-deoxyphosphogluconate aldolase / (4S)-4-hydroxy-2-oxoglutarate aldolase: SP70585_0381, SP70585_2239.
- L-Asparagine <=> L-Aspartate. ATP + L-Aspartate + Ammonia <=> AMP + Diphosphate + L-Asparagine (R00483, EC 6.3.1.1). Catalysed by aspartate--ammonia ligase: asnA (SP70585_2043).
- L-Asparagine <=> L-Aspartate. L-Asparagine + H2O <=> L-Aspartate + Ammonia (R00485, EC 3.5.1.1). Catalysed by L-asparaginase: SP70585_2070.
- L-Asparagine <=> L-Aspartate. ATP + L-Aspartate + L-Glutamine + H2O <=> AMP + Diphosphate + L-Asparagine + L-Glutamate (R00578, EC 6.3.5.4). Catalysed by asparagine synthase (glutamine-hydrolysing): SP70585_1296.
- ITP <=> IMP. ITP + H2O <=> IMP + Diphosphate (R00720, EC 3.6.1.66). Catalysed by XTP/dITP diphosphohydrolase: SP70585_1935.
- ITP <=> IDP. ATP + IDP <=> ADP + ITP (R00722, EC 2.7.4.6). Catalysed by nucleoside-diphosphate kinase: SP70585_2030.
- Ethanol <=> Acetaldehyde. Ethanol + NAD+ <=> Acetaldehyde + NADH + H+ (R00754, EC 1.1.1.1). Catalysed by alcohol dehydrogenase: SP70585_1910; acetaldehyde dehydrogenase / alcohol dehydrogenase: SP70585_2111; alcohol dehydrogenase, propanol-preferring: SP70585_0344.
- ADP-ribose <=> D-Ribose 5-phosphate. ADP-ribose + H2O <=> AMP + D-Ribose 5-phosphate (R01054, EC 3.6.1.13, 3.6.1.-). Catalysed by ADP-ribose diphosphatase: SP70585_1030.
- Butanal <=> Butanoyl-CoA. Butanal + CoA + NAD+ <=> Butanoyl-CoA + NADH + H+ (R01172, EC 1.2.1.10). Catalysed by acetaldehyde dehydrogenase / alcohol dehydrogenase: SP70585_2111.
- O-Acetyl-L-homoserine <=> L-Homocysteine. O-Acetyl-L-homoserine + Hydrogen sulfide <=> L-Homocysteine + Acetate (R01287, EC 2.5.1.49). Catalysed by O-acetylhomoserine (thiol)-lyase: SP70585_1262.
- L-Asparagine <=> 2-Oxosuccinamate. L-Asparagine + 2-Oxo acid <=> 2-Oxosuccinamate + L-Amino acid (R01346, EC 2.6.1.14). Catalysed by asparagine---oxo-acid transaminase: SP70585_1583.
- Deoxycytidine <=> dCMP. dCMP + H2O <=> Deoxycytidine + Orthophosphate (R01664, EC 3.1.3.-). Catalysed by pyrimidine 5'-nucleotidase: SP70585_1222.
- (R)-S-Lactoylglutathione <=> (R)-Lactate. (R)-S-Lactoylglutathione + H2O <=> Glutathione + (R)-Lactate (R01736, EC 3.1.2.6). Catalysed by hydroxyacylglutathione hydrolase: SP70585_1687.
- O-Acetyl-L-homoserine <=> L-Homoserine. Acetyl-CoA + L-Homoserine <=> CoA + O-Acetyl-L-homoserine (R01776, EC 2.3.1.31). Catalysed by homoserine O-succinyltransferase/O-acetyltransferase: metA.
- O-Acetyl-L-homoserine <=> L-Homocysteine. O-Acetyl-L-homoserine + Thiosulfate + Thioredoxin + H+ <=> L-Homocysteine + Sulfite + Thioredoxin disulfide + Acetate (R02026). Catalysed by cystathionine gamma-synthase: SP70585_1564; O-acetylhomoserine (thiol)-lyase: SP70585_1262.
- D-Mannitol 1-phosphate <=> D-Fructose 6-phosphate. D-Mannitol 1-phosphate + NAD+ <=> D-Fructose 6-phosphate + NADH + H+ (R00758, EC 1.1.1.17). Catalysed by mannitol-1-phosphate 5-dehydrogenase: SP70585_0470.
- (S)-Lactaldehyde <=> Methylglyoxal. (S)-Lactaldehyde + NAD+ <=> Methylglyoxal + NADH + H+ (R10715, EC 1.1.1.6). Catalysed by glycerol dehydrogenase: SP70585_0315.
- Nicotinamide-beta-riboside <=> Nicotinamide. Nicotinamide-beta-riboside + Orthophosphate <=> Nicotinamide + alpha-D-Ribose 1-phosphate (R02294, EC 2.4.2.1). Catalysed by purine-nucleoside phosphorylase: SP70585_0868; purine-nucleoside phosphorylase: deoD.
- Nicotinamide D-ribonucleotide <=> NAD+. ATP + Nicotinamide D-ribonucleotide <=> Diphosphate + NAD+ (R00137, EC 2.7.7.18). Catalysed by nicotinate-nucleotide adenylyltransferase: nadD.
- L-Rhamnulose <=> L-Rhamnulose 1-phosphate. ATP + L-Rhamnulose <=> ADP + L-Rhamnulose 1-phosphate (R03014, EC 2.7.1.5). Catalysed by rhamnulokinase: SP70585_2293.
- Deoxycytidine <=> Deoxyuridine. Deoxycytidine + H2O <=> Deoxyuridine + Ammonia (R02485, EC 3.5.4.5). Catalysed by cytidine deaminase: cdd1, cdd2.
- Deoxyuridine <=> dUMP. ATP + Deoxyuridine <=> ADP + dUMP (R02099, EC 2.7.1.21). Catalysed by thymidine kinase: tdk.
- Deoxyuridine <=> dUMP. dUMP + H2O <=> Deoxyuridine + Orthophosphate (R02102, EC 3.1.3.-). Catalysed by pyrimidine 5'-nucleotidase: SP70585_1222.
- Deoxyuridine <=> Uracil. Deoxyuridine + Orthophosphate <=> Uracil + 2-Deoxy-D-ribose 1-phosphate (R02484, EC 2.4.2.2, 2.4.2.1). Catalysed by pyrimidine-nucleoside phosphorylase: SP70585_0878; purine-nucleoside phosphorylase: SP70585_0868; purine-nucleoside phosphorylase: deoD.
- (R)-S-Lactoylglutathione <=> Methylglyoxal. (R)-S-Lactoylglutathione <=> Glutathione + Methylglyoxal (R02530, EC 4.4.1.5). Catalysed by lactoylglutathione lyase: SP70585_1002.
- Mannitol <=> D-Mannitol 1-phosphate. Protein N(pi)-phospho-L-histidine + Mannitol <=> Protein histidine + D-Mannitol 1-phosphate (R02704, EC 2.7.1.197). Catalysed by mannitol PTS system EIIA component: SP70585_0469; mannitol PTS system EIICBA or EIICB component: SP70585_0467.
- beta-D-Fructose 6-phosphate <=> alpha-D-Glucose 6-phosphate. alpha-D-Glucose 6-phosphate <=> beta-D-Fructose 6-phosphate (R02740, EC 5.3.1.9). Catalysed by glucose-6-phosphate isomerase: pgi.
- 2-Deoxy-D-ribose 1-phosphate <=> 2-Deoxy-D-ribose 5-phosphate (R02749, EC 5.4.2.7). Catalysed by phosphopentomutase: deoB.
- 2-Deoxy-D-ribose 5-phosphate <=> D-Glyceraldehyde 3-phosphate. 2-Deoxy-D-ribose 5-phosphate <=> D-Glyceraldehyde 3-phosphate + Acetaldehyde (R01066, EC 4.1.2.4). Catalysed by deoxyribose-phosphate aldolase: deoC (SP70585_0879).
- 3-Oxoacyl-[acyl-carrier protein] <=> (3R)-3-Hydroxyacyl-[acyl-carrier protein]. (3R)-3-Hydroxyacyl-[acyl-carrier protein] + NADP+ <=> 3-Oxoacyl-[acyl-carrier protein] + NADPH + H+ (R02767, EC 1.1.1.100). Catalysed by 3-oxoacyl-[acyl-carrier protein] reductase: fabG, SP70585_0837.
- (3R)-3-Hydroxyacyl-[acyl-carrier protein] <=> trans-2,3-Dehydroacyl-[acyl-carrier protein]. (3R)-3-Hydroxyacyl-[acyl-carrier protein] <=> trans-2,3-Dehydroacyl-[acyl-carrier protein] + H2O (R10208, EC 4.2.1.59). Catalysed by 3-hydroxyacyl-[acyl-carrier-protein] dehydratase: fabZ.
- UDP-N-acetylmuramoyl-L-alanine <=> UDP-N-acetylmuramoyl-L-alanyl-D-glutamate. ATP + UDP-N-acetylmuramoyl-L-alanine + D-Glutamate <=> ADP + Orthophosphate + UDP-N-acetylmuramoyl-L-alanyl-D-glutamate (R02783, EC 6.3.2.9). Catalysed by UDP-N-acetylmuramoylalanine--D-glutamate ligase: murD (SP70585_0745).
- UDP-N-acetylmuramoyl-L-alanyl-D-glutamate <=> UDP-N-acetylmuramoyl-L-alanyl-gamma-D-glutamyl-L-lysine. ATP + UDP-N-acetylmuramoyl-L-alanyl-D-glutamate + L-Lysine <=> ADP + Orthophosphate + UDP-N-acetylmuramoyl-L-alanyl-gamma-D-glutamyl-L-lysine (R02786, EC 6.3.2.7). Catalysed by UDP-N-acetylmuramoyl-L-alanyl-D-glutamate-L-lysine ligase: SP70585_1569.
- UDP-N-acetylmuramoyl-L-alanyl-gamma-D-glutamyl-L-lysine <=> UDPMurNAc(oyl-L-Ala-D-gamma-Glu-L-Lys-D-Ala-D-Ala). ATP + UDP-N-acetylmuramoyl-L-alanyl-gamma-D-glutamyl-L-lysine + D-Alanyl-D-alanine <=> ADP + Orthophosphate + UDPMurNAc(oyl-L-Ala-D-gamma-Glu-L-Lys-D-Ala-D-Ala) (R04573, EC 6.3.2.10). Catalysed by UDP-N-acetylmuramoyl-tripeptide--D-alanyl-D-alanine ligase: SP70585_1710.
- UDPMurNAc(oyl-L-Ala-D-gamma-Glu-L-Lys-D-Ala-D-Ala) <=> MurAc(oyl-L-Ala-D-gamma-Glu-L-Lys-D-Ala-D-Ala)-diphospho-undecaprenol. UDPMurNAc(oyl-L-Ala-D-gamma-Glu-L-Lys-D-Ala-D-Ala) + di-trans,poly-cis-Undecaprenyl phosphate <=> UMP + MurAc(oyl-L-Ala-D-gamma-Glu-L-Lys-D-Ala-D-Ala)-diphospho-undecaprenol (R05629, EC 2.7.8.13). Catalysed by phospho-N-acetylmuramoyl-pentapeptide-transferase: mraY.
- MurAc(oyl-L-Ala-D-gamma-Glu-L-Lys-D-Ala-D-Ala)-diphospho-undecaprenol <=> Undecaprenyl-diphospho-N-acetylmuramoyl-(N-acetylglucosamine)-L-alanyl-gamma-D-glutamyl-L-lysyl-D-alanyl-D-alanine. MurAc(oyl-L-Ala-D-gamma-Glu-L-Lys-D-Ala-D-Ala)-diphospho-undecaprenol + UDP-N-acetyl-alpha-D-glucosamine <=> Undecaprenyl-diphospho-N-acetylmuramoyl-(N-acetylglucosamine)-L-alanyl-gamma-D-glutamyl-L-lysyl-D-alanyl-D-alanine + UDP (R05662, EC 2.4.1.227). Catalysed by UDP-N-acetylglucosamine--N-acetylmuramyl-(pentapeptide) pyrophosphoryl-undecaprenol N-acetylglucosamine transferase: SP70585_0746.
- Undecaprenyl-diphospho-N-acetylmuramoyl-(N-acetylglucosamine)-L-alanyl-gamma-D-glutamyl-L-lysyl-D-alanyl-D-alanine <=> Undecaprenyl-diphospho-N-acetylmuramoyl-(N-acetylglucosamine)-L-alanyl-D-isoglutaminyl-L-lysyl-D-alanyl-D-alanine. ATP + Undecaprenyl-diphospho-N-acetylmuramoyl-(N-acetylglucosamine)-L-alanyl-gamma-D-glutamyl-L-lysyl-D-alanyl-D-alanine + Ammonia <=> ADP + Orthophosphate + Undecaprenyl-diphospho-N-acetylmuramoyl-(N-acetylglucosamine)-L-alanyl-D-isoglutaminyl-L-lysyl-D-alanyl-D-alanine (R05030, EC 6.3.5.13). Catalysed by lipid II isoglutaminyl synthase (glutamine-hydrolysing): SP70585_1632; lipid II isoglutaminyl synthase (glutamine-hydrolysing): SP70585_1631.
- Undecaprenyl-diphospho-N-acetylmuramoyl-(N-acetylglucosamine)-L-alanyl-gamma-D-glutamyl-L-lysyl-D-alanyl-D-alanine <=> Undecaprenyl-diphospho-N-acetylmuramoyl-(N-acetylglucosamine)-L-alanyl-gamma-D-glutamyl-L-lysyl-(L-alanyl)-D-alanyl-D-alanine. L-Alanyl-tRNA + Undecaprenyl-diphospho-N-acetylmuramoyl-(N-acetylglucosamine)-L-alanyl-gamma-D-glutamyl-L-lysyl-D-alanyl-D-alanine <=> tRNA(Ala) + Undecaprenyl-diphospho-N-acetylmuramoyl-(N-acetylglucosamine)-L-alanyl-gamma-D-glutamyl-L-lysyl-(L-alanyl)-D-alanyl-D-alanine (R08779, EC 2.3.2.10). Catalysed by serine/alanine adding enzyme: SP70585_0676.
- Undecaprenyl-diphospho-N-acetylmuramoyl-(N-acetylglucosamine)-L-alanyl-gamma-D-glutamyl-L-lysyl-(L-alanyl)-D-alanyl-D-alanine <=> Undecaprenyl-diphospho-N-acetylmuramoyl-(N-acetylglucosamine)-L-alanyl-gamma-D-glutamyl-L-lysyl-(L-alanyl-L-alanyl)-D-alanyl-D-alanine. L-Alanyl-tRNA + Undecaprenyl-diphospho-N-acetylmuramoyl-(N-acetylglucosamine)-L-alanyl-gamma-D-glutamyl-L-lysyl-(L-alanyl)-D-alanyl-D-alanine <=> tRNA(Ala) + Undecaprenyl-diphospho-N-acetylmuramoyl-(N-acetylglucosamine)-L-alanyl-gamma-D-glutamyl-L-lysyl-(L-alanyl-L-alanyl)-D-alanyl-D-alanine (R08780, EC 2.3.2.-). Catalysed by alanine adding enzyme: SP70585_0677.
- XTP <=> Xanthosine 5'-phosphate. XTP + H2O <=> Xanthosine 5'-phosphate + Diphosphate (R02720, EC 3.6.1.66). Catalysed by XTP/dITP diphosphohydrolase: SP70585_1935.
- Pantetheine <=> Pantetheine 4'-phosphate. ATP + Pantetheine <=> ADP + Pantetheine 4'-phosphate (R02971, EC 2.7.1.33). Catalysed by type I pantothenate kinase: coaA.
- 3-Mercaptolactate <=> Mercaptopyruvate. 3-Mercaptolactate + NAD+ <=> Mercaptopyruvate + NADH + H+ (R03104, EC 1.1.1.27). Catalysed by L-lactate dehydrogenase: SP70585_1267.
- UDP-N-acetylmuramoyl-L-alanine <=> UDP-N-acetylmuramate. ATP + UDP-N-acetylmuramate + L-Alanine <=> ADP + Orthophosphate + UDP-N-acetylmuramoyl-L-alanine (R03193, EC 6.3.2.8). Catalysed by UDP-N-acetylmuramate--alanine ligase: murC (SP70585_1560).
- O-Acetyl-L-homoserine <=> L-Cystathionine. O-Acetyl-L-homoserine + L-Cysteine <=> L-Cystathionine + Acetate (R03217, EC 2.5.1.48). Catalysed by cystathionine gamma-synthase: SP70585_1564.
- Carbamate <=> Carbamoyl phosphate. ATP + Carbamate <=> ADP + Carbamoyl phosphate (R01395, EC 2.7.2.2, 6.3.5.5). Catalysed by carbamate kinase: arcC; carbamoyl-phosphate synthase large subunit: carB; carbamoyl-phosphate synthase small subunit: carA.
- D-Allulose 6-phosphate <=> D-Fructose 6-phosphate (R09031, EC 5.1.3.-). Catalysed by D-allulose-6-phosphate 3-epimerase: SP70585_1658.
- L-Selenocysteine <=> L-Alanine + Hydrogen selenide. L-Selenocysteine + Reduced acceptor <=> Hydrogen selenide + L-Alanine + Acceptor (R03599, EC 4.4.1.16). Catalysed by cysteine desulfurase / selenocysteine lyase: SP70585_0907.
- Glutaminyl-tRNA <=> L-Glutamyl-tRNA(Gln). Glutaminyl-tRNA + L-Glutamate + Orthophosphate + ADP <=> L-Glutamyl-tRNA(Gln) + L-Glutamine + ATP + H2O (R03905, EC 6.3.5.7). Catalysed by aspartyl-tRNA(Asn)/glutamyl-tRNA(Gln) amidotransferase subunit A: SP70585_0506; aspartyl-tRNA(Asn)/glutamyl-tRNA(Gln) amidotransferase subunit B: SP70585_0505; aspartyl-tRNA(Asn)/glutamyl-tRNA(Gln) amidotransferase subunit C: gatC (SP70585_0507).
- L-Glutamyl-tRNA(Gln) <=> L-Glutamate. ATP + L-Glutamate + tRNA(Gln) <=> AMP + Diphosphate + L-Glutamyl-tRNA(Gln) (R03651, EC 6.1.1.24). Catalysed by nondiscriminating glutamyl-tRNA synthetase: gltX.
- Globoside <=> alpha-D-Galactosyl-(1->4)-beta-D-galactosyl-(1->4)-beta-D-glucosyl-(1<->1)-ceramide. alpha-D-Galactosyl-(1->4)-beta-D-galactosyl-(1->4)-beta-D-glucosyl-(1<->1)-ceramide + N-Acetyl-D-galactosamine <=> Globoside + H2O (R04184, EC 3.2.1.52). Catalysed by hexosaminidase: SP70585_0124, SP70585_2269.
- alpha-D-Galactosyl-(1->4)-beta-D-galactosyl-(1->4)-beta-D-glucosyl-(1<->1)-ceramide <=> Lactosylceramide. alpha-D-Galactosyl-(1->4)-beta-D-galactosyl-(1->4)-beta-D-glucosyl-(1<->1)-ceramide + H2O <=> D-Galactose + Lactosylceramide (R03618, EC 3.2.1.22). Catalysed by alpha-galactosidase: SP70585_1956, SP70585_2287.
- N-Acetyl-D-galactosaminyl-(N-acetylneuraminyl)-D-galactosyl-D-glucosylceramide <=> GM3. N-Acetyl-D-galactosaminyl-(N-acetylneuraminyl)-D-galactosyl-D-glucosylceramide + H2O <=> GM3 + N-Acetyl-D-galactosamine (R04586, EC 3.2.1.52). Catalysed by hexosaminidase: SP70585_0124, SP70585_2269.
- GM3 <=> Lactosylceramide. Lactosylceramide + N-Acetylneuraminate <=> GM3 + H2O (R03491, EC 3.2.1.18). Catalysed by sialidase-1: SP70585_1726, SP70585_1731.
- L-Selenocysteine <=> L-Selenocystathionine. O-Phosphorylhomoserine + L-Selenocysteine <=> L-Selenocystathionine + Orthophosphate (R04944, EC 2.5.1.48). Catalysed by cystathionine gamma-synthase: SP70585_1564.
- L-Selenocystathionine <=> Selenohomocysteine. L-Selenocystathionine + H2O <=> Selenohomocysteine + Ammonia + Pyruvate (R04941, EC 4.4.1.13). Catalysed by cysteine-S-conjugate beta-lyase: SP70585_1563.
- Selenohomocysteine <=> L-Selenomethionine. Selenohomocysteine + 5-Methyltetrahydropteroyltri-L-glutamate <=> L-Selenomethionine + Tetrahydropteroyltri-L-glutamate (R09365, EC 2.1.1.14). Catalysed by 5-methyltetrahydropteroyltriglutamate--homocysteine methyltransferase: metE.
- L-Selenomethionine <=> Selenomethionyl-tRNA(Met). ATP + L-Selenomethionine + tRNA(Met) <=> AMP + Diphosphate + Selenomethionyl-tRNA(Met) (R04773, EC 6.1.1.10). Catalysed by methionyl-tRNA synthetase: metG1 (SP70585_0831), metG2 (SP70585_1093).
- L-Selenocysteine <=> L-Selenocystathionine. O-Succinyl-L-homoserine + L-Selenocysteine <=> L-Selenocystathionine + Succinate (R04946, EC 2.5.1.48). Catalysed by cystathionine gamma-synthase: SP70585_1564.
- D-Urobilinogen <=> Bilirubin beta-diglucuronide. Bilirubin beta-diglucuronide + 2 H2O + 3 Reduced acceptor <=> D-Urobilinogen + 2 D-Glucuronate + 3 Acceptor (R04979, EC 3.2.1.31). Catalysed by beta-glucuronidase: SP70585_2241.
- GA2 <=> Lactosylceramide. GA2 + H2O <=> Lactosylceramide + N-Acetyl-D-galactosamine (R03492, EC 3.2.1.52). Catalysed by hexosaminidase: SP70585_0124, SP70585_2269.
- trans-3-Chloroallyl aldehyde <=> trans-3-Chloro-2-propene-1-ol. trans-3-Chloro-2-propene-1-ol + NAD+ <=> trans-3-Chloroallyl aldehyde + NADH + H+ (R05233, EC 1.1.1.1). Catalysed by alcohol dehydrogenase: SP70585_1910; acetaldehyde dehydrogenase / alcohol dehydrogenase: SP70585_2111; alcohol dehydrogenase, propanol-preferring: SP70585_0344.
- cis-3-Chloroallyl aldehyde <=> cis-3-Chloro-2-propene-1-ol. cis-3-Chloro-2-propene-1-ol + NAD+ <=> cis-3-Chloroallyl aldehyde + NADH + H+ (R05234, EC 1.1.1.1). Catalysed by alcohol dehydrogenase: SP70585_1910; acetaldehyde dehydrogenase / alcohol dehydrogenase: SP70585_2111; alcohol dehydrogenase, propanol-preferring: SP70585_0344.
- 4-Chlorocatechol <=> 5-Chloro-2-hydroxymuconic semialdehyde. 4-Chlorocatechol + Oxygen <=> 5-Chloro-2-hydroxymuconic semialdehyde (R05406, EC 1.13.11.2). Catalysed by catechol 2,3-dioxygenase: SP70585_0133.
- (R)-Lipoate <=> Lipoyl-AMP. ATP + (R)-Lipoate <=> Diphosphate + Lipoyl-AMP (R07770, EC 6.3.1.20). Catalysed by lipoate---protein ligase: SP70585_1212.
- N-Acetyl-D-galactosamine <=> N-Acetyl-D-galactosamine 6-phosphate. N-Acetyl-D-galactosamine + Protein N(pi)-phospho-L-histidine <=> N-Acetyl-D-galactosamine 6-phosphate + Protein histidine (R08366, EC 2.7.1.-). Catalysed by N-acetylgalactosamine PTS system EIIA component: SP70585_0385; N-acetylgalactosamine PTS system EIIB component: SP70585_0387; N-acetylgalactosamine PTS system EIIC component: SP70585_0388; N-acetylgalactosamine PTS system EIID component: SP70585_0389.
- D-Galactosamine <=> D-Galactosamine 6-phosphate. D-Galactosamine + Protein N(pi)-phospho-L-histidine <=> D-Galactosamine 6-phosphate + Protein histidine (R08367, EC 2.7.1.-). Catalysed by N-acetylgalactosamine PTS system EIIA component: SP70585_0385.
- Maltose 6'-phosphate <=> Maltose. Maltose 6'-phosphate + H2O <=> Maltose + Orthophosphate (R10486, EC 3.1.3.90). Catalysed by maltose 6'-phosphate phosphatase: SP70585_0804.
- Propan-2-ol <=> Acetone. Propan-2-ol + NAD+ <=> Acetone + NADH + H+ (R10703, EC 1.1.1.-). Catalysed by alcohol dehydrogenase: SP70585_2143.
- Propane-1,2-diol <=> Hydroxyacetone. Propane-1,2-diol + NAD+ <=> Hydroxyacetone + NADH + H+ (R10717, EC 1.1.1.6). Catalysed by glycerol dehydrogenase: SP70585_0315.
- L-Allothreonine <=> L-2-Amino-3-oxobutanoic acid. L-Allothreonine + NADP+ <=> L-2-Amino-3-oxobutanoic acid + NADPH + H+ (R10851, EC 1.1.1.381). Catalysed by 3-hydroxy acid dehydrogenase / malonic semialdehyde reductase: SP70585_1990.
- (S)-2-Aminobutanoate <=> 2-Oxobutanoate. (S)-2-Aminobutanoate + 2-Oxoglutarate <=> 2-Oxobutanoate + L-Glutamate (R10991, EC 2.6.1.42). Catalysed by branched-chain amino acid aminotransferase: ilvE.
- (R)-Lipoate <=> Enzyme N6-(lipoyl)lysine. ATP + (R)-Lipoate + [Lipoyl-carrier protein]-L-lysine <=> Protein N6-(lipoyl)lysine + AMP + Diphosphate (R11143, EC 6.3.1.20). Catalysed by lipoate---protein ligase: SP70585_1212.
- Acyl-[acyl-carrier protein] <=> Acyl phosphate. Acyl-[acyl-carrier protein] + Orthophosphate <=> Acyl phosphate + Acyl-carrier protein (R12240, EC 2.3.1.274). Catalysed by phosphate acyltransferase: plsX (SP70585_0097).
- (R)-Lipoate <=> Lipoylprotein. ATP + (R)-Lipoate + Glycine cleavage system H <=> Lipoylprotein + AMP + Diphosphate (R12433, EC 6.3.1.20). Catalysed by lipoate---protein ligase: SP70585_1212.
- Dihydrolipoate <=> Dihydrolipoyl-AMP. ATP + Dihydrolipoate <=> Dihydrolipoyl-AMP + Diphosphate (R12434). Catalysed by lipoate---protein ligase: SP70585_1212.
- Acyl-[acyl-carrier protein] + Malonyl-[acyl-carrier protein] <=> 3-Oxoacyl-[acyl-carrier protein] + CO2 + Acyl-carrier protein (R02768, EC 2.3.1.179). Catalysed by 3-oxoacyl-[acyl-carrier-protein] synthase II: fabF.

Other genes on the map
- SP70585_1713: penicillin-binding protein 2B [K00687]
- atpB (SP70585_1550): ATP synthase F0, A subunit [K02108]
- atpF (SP70585_1549): ATP synthase F0, B subunit [K02109]
- SP70585_1551: conserved domain protein [K02110]
- atpA (SP70585_1547): ATP synthase F1, alpha subunit [K02111; EC 7.1.2.2, 7.2.2.1]
- atpD (SP70585_1545): ATP synthase F1, beta subunit [K02112; EC 7.1.2.2, 7.2.2.1]
- atpH (SP70585_1548): ATP synthase F1, delta subunit [K02113]
- atpC (SP70585_1544): ATP synthase F1, epsilon subunit [K02114]
- atpG (SP70585_1546): ATP synthase F1, gamma subunit [K02115]
- SP70585_1454: glucosamine-6-phosphate deaminase (glucosamine-6-phosphate isomerase) (gnpda) (glcn6p deaminase) [K02564; EC 3.5.99.6]
- SP70585_2205: penicillin-binding protein 1B [K03693]
- SP70585_0440: penicillin-binding protein 1A [K05366; EC 2.4.99.28, 3.4.16.4]
- SP70585_0910: D-alanyl-D-alanine carboxypeptidase [K07258; EC 3.4.16.4]
- SP70585_0690: D-alanyl-D-alanine carboxypeptidase [K07260; EC 3.4.17.14]
- SP70585_2097: penicillin-binding protein 2A [K12555; EC 2.4.99.28, 3.4.16.4]
- SP70585_0399: penicillin-binding protein 2X [K12556]

Modules complete in this genome
- Valine/isoleucine biosynthesis, pyruvate => valine / 2-oxobutanoate => isoleucine (M00019)
- Cysteine biosynthesis, serine => cysteine (M00021)
- Tryptophan biosynthesis, chorismate => tryptophan (M00023)
- Riboflavin biosynthesis, plants and bacteria, GTP => riboflavin/FMN/FAD (M00125)
- C10-C20 isoprenoid biosynthesis, bacteria (M00364)
- De novo purine biosynthesis, PRPP + glutamine => IMP (M00048)
- Adenine ribonucleotide biosynthesis, IMP => ADP,ATP (M00049)
- Guanine ribonucleotide biosynthesis, IMP => GDP,GTP (M00050)
- Pyrimidine ribonucleotide biosynthesis, UMP => UDP/UTP,CDP/CTP (M00052)
- Deoxyribonucleotide biosynthesis, ADP/GDP/CDP/UDP => dATP/dGTP/dCTP/dUTP (M00053)
- C1-unit interconversion, prokaryotes (M00140)
- Glycolysis, core module involving three-carbon compounds (M00002)
- PRPP biosynthesis, ribose-5P => PRPP (M00005)
- Pentose phosphate pathway, oxidative phase, glucose-6P => ribulose-5P (M00006)
- Glycolysis (Embden-Meyerhof pathway), glucose => pyruvate (M00001)
- Proline biosynthesis, glutamate => proline (M00015)
- Methionine biosynthesis, aspartate => homoserine => methionine (M00017)
- Threonine biosynthesis, aspartate => homoserine => threonine (M00018)
- Coenzyme A biosynthesis, pantothenate => CoA (M00120)
- UDP-Glc biosynthesis, Glc => UDP-Glc (M00549)
- Ascorbate degradation, ascorbate => D-xylulose-5P (M00550)
- Galactose degradation, Leloir pathway, galactose => alpha-D-glucose-1P (M00632)
- UDP-Gal biosynthesis, Gal => UDP-Gal (M00554)
- Isoleucine biosynthesis, threonine => 2-oxobutanoate => isoleucine (M00570)
- F-type ATPase, prokaryotes and chloroplasts (M00157)
- Phosphate acetyltransferase-acetate kinase pathway, acetyl-CoA => acetate (M00579)
- Fatty acid biosynthesis, initiation (M00082)
- Fatty acid biosynthesis, elongation (M00083)
- Pyruvate oxidation, pyruvate => acetyl-CoA (M00307)
- Glycogen degradation, glycogen => glucose-6P (M00855)
- Glycogen biosynthesis, glucose-1P => glycogen/starch (M00854)
- Pyrimidine deoxyribonucleotide biosynthesis, UDP => dTTP (M00938)
- UDP-L-FucNAc biosynthesis, UDP-GlcNAc => UDP-L-FucNAc (M00923)
- UDP-GlcNAc biosynthesis, prokaryotes, Fru-6P => UDP-GlcNAc (M00909)
- Pyridoxal phosphate biosynthesis, R5P + glyceraldehyde-3P + glutamine => pyridoxal-P (M00916)
- Thiamine salvage pathway, HMP/HET => TMP (M00899)
- UDP-MurNAc biosynthesis, Fru-6P => UDP-MurNAc (M00995)
- UDP-D-FucNAc4N biosynthesis, UDP-GlcNAc => UDP-D-FucNAc4N (M01037)

Related pathways
- Glycolysis / Gluconeogenesis; Citrate cycle (TCA cycle); Pentose phosphate pathway; Pentose and glucuronate interconversions; Fructose and mannose metabolism; Galactose metabolism; Ascorbate and aldarate metabolism; Fatty acid biosynthesis; Oxidative phosphorylation; Arginine biosynthesis; Purine metabolism; Pyrimidine metabolism; Alanine, aspartate and glutamate metabolism; Glycine, serine and threonine metabolism; Monobactam biosynthesis; Cysteine and methionine metabolism; Valine, leucine and isoleucine degradation; Valine, leucine and isoleucine biosynthesis; Lysine biosynthesis; Arginine and proline metabolism; Carbapenem biosynthesis; Benzoate degradation; Phenylalanine, tyrosine and tryptophan biosynthesis; Taurine and hypotaurine metabolism; Selenocompound metabolism; Cyanoamino acid metabolism; D-Amino acid metabolism; Glutathione metabolism; Starch and sucrose metabolism; Other glycan degradation; Amino sugar and nucleotide sugar metabolism; Streptomycin biosynthesis; O-Antigen nucleotide sugar biosynthesis; Exopolysaccharide biosynthesis; Peptidoglycan biosynthesis; Teichoic acid biosynthesis; Glycerolipid metabolism; Inositol phosphate metabolism; Glycerophospholipid metabolism; Sphingolipid metabolism; Pyruvate metabolism; Xylene degradation; Chloroalkane and chloroalkene degradation; Naphthalene degradation; Glyoxylate and dicarboxylate metabolism; Propanoate metabolism; Butanoate metabolism; C5-Branched dibasic acid metabolism; One carbon pool by folate; Methane metabolism; Carbon fixation by Calvin cycle; Other carbon fixation pathways; Thiamine metabolism; Riboflavin metabolism; Vitamin B6 metabolism; Nicotinate and nicotinamide metabolism; Pantothenate and CoA biosynthesis; Biotin metabolism; Lipoic acid metabolism; Folate biosynthesis; Porphyrin metabolism; Terpenoid backbone biosynthesis; Nitrogen metabolism; Sulfur metabolism
